AGORA 1.03 Collinsella tanakaei YIT 12063: Nucleotide interconversion
Organism: Collinsella tanakaei YIT 12063
65 reactions and 32 genes.

reaction | equation | compartment | EC | gene rule | PMID
ADAD: deoxycytidine kinase | ATP + Deoxycytidine ⇌ ADP + dCMP + H+ | cytosol | - | - | -
CYTK2: Cytidylate Kinase (dCMP) | ATP + dCMP ⇌ ADP + dCDP | cytosol | 2.7.4.13, 2.7.4.14, 2.7.4.25 | g.27481.CDS.678 or g.27481.CDS.1640 | -
ADK8: adenylate kinase (dCTP) | AMP + dCTP ⇌ ADP + dCDP | cytosol | - | 742742.3.peg.1408 | -
NDPK7: Nucleoside-Diphosphate Kinase (ATP:dCDP) | ATP + dCDP ⇌ ADP + dCTP | cytosol | 2.7.4.6 | g.27481.CDS.1077 | -
DCTPD: dCTP deaminase | dCTP + H2O + H+ → dUTP + Ammonium | cytosol | 3.5.4.13 | g.27481.CDS.1499 | -
ADK11: adenylate kinase (dUTP) | AMP + dUTP ⇌ ADP + dUDP | cytosol | - | 742742.3.peg.1408 | -
NDPK6: Nucleoside-Diphosphate Kinase (ATP:dUDP) | ATP + dUDP ⇌ ADP + dUTP | cytosol | 2.7.4.6 | g.27481.CDS.1077 | -
URIDK3: ATP:dUMP Phosphotransferase | ATP + dUMP ⇌ ADP + dUDP | cytosol | - | g.27481.CDS.402 or g.27481.CDS.612 | -
ADK1: Adenylate Kinase | AMP + ATP ⇌ 2 ADP | cytosol | 2.7.4.3 | 742742.3.peg.1408 | -
ADK3: Adentylate Kinase (GTP) | AMP + GTP ⇌ ADP + GDP | cytosol | 2.7.4.10, 2.7.4.4 | 742742.3.peg.1408 | -
ADPRDP: ADPribose Diphosphatase | ADPribose + H2O → AMP + 2 H+ + alpha-D-Ribose 5-phosphate | cytosol | 3.6.1.13 | g.27481.CDS.1681 | -
ADSS: Adenylosuccinate Synthase | L-aspartate(1-) + GTP + IMP → N6-(1,2-Dicarboxyethyl)-AMP + GDP + 2 H+ + phosphate | cytosol | 6.3.4.4 | 742742.3.peg.1814 | -
BPNT: 3, 5-Bisphosphate Nucleotidase | H2O + adenosine 3,5-bismonophosphate(4-) → AMP + phosphate | cytosol | 3.1.3.7, 3.1.3.97 | unknown gene | -
CYTK1: Cytidylate Kinase (CMP) | ATP + CMP ⇌ ADP + CDP | cytosol | 2.7.4.14, 2.7.4.25 | g.27481.CDS.1640 or g.27481.CDS.678 | -
ADK5: adenylate kinase (CTP) | AMP + CTP ⇌ ADP + CDP | cytosol | - | 742742.3.peg.1408 | -
NDPK3: Nucleoside-Diphosphate Kinase (ATP:CDP) | ATP + CDP ⇌ ADP + CTP | cytosol | 2.7.4.6 | g.27481.CDS.1077 | -
DCTPD2: dCTP deaminase | CTP + H2O + H+ → Ammonium + UTP | cytosol | 3.5.4.13 | g.27481.CDS.1499 | -
CTPS1: CTP Synthase (NH3) | ATP + Ammonium + UTP → ADP + CTP + 2 H+ + phosphate | cytosol | 6.3.4.2 | g.27481.CDS.272 or g.27481.CDS.1517 | -
RNTR3: ribonucleoside-triphosphate reductase (CTP) | CTP + Reduced thioredoxin → dCTP + H2O + Oxidized thioredoxin | cytosol | 1.17.4.2 | g.27481.CDS.613 | -
NDPK2: Nucleoside-Diphosphate Kinase (ATP:UDP) | ATP + UDP ⇌ ADP + UTP | cytosol | 2.7.4.6 | 742742.3.peg.1621 | -
RNTR4: ribonucleoside-triphosphate reductase (UTP) | Reduced thioredoxin + UTP → dUTP + H2O + Oxidized thioredoxin | cytosol | 1.17.4.2 | g.27481.CDS.613 | -
UTPATPT: Uridine triphosphate:AMP phosphotransferase | AMP + UTP ⇌ ADP + UDP | cytosol | - | 742742.3.peg.1408 | -
RNDR3: Ribonucleoside-Diphosphate Reductase (CDP) | CDP + Reduced thioredoxin → dCDP + H2O + Oxidized thioredoxin | cytosol | 1.17.4.1 | g.27481.CDS.1321 or g.27481.CDS.1202 | -
DURIPP: Deoxyuridine Phosphorylase | Deoxyuridine + phosphate ⇌ 2-Deoxy-D-ribose 1-phosphate + uracil | cytosol | 2.4.2.1, 2.4.2.2, 2.4.2.3 | (g.27481.CDS.601 or g.27481.CDS.660 or g.27481.CDS.1172) or g.27481.CDS.1309 | -
IMPD: IMP Dehydrogenase | H2O + IMP + NAD+ → H+ + NADH + Xanthosine 5-phosphate | cytosol | 1.1.1.205 | 742742.3.peg.508 | -
GMPS2: GMP Synthase | ATP + L-glutamine + H2O + Xanthosine 5-phosphate → AMP + L-glutamate(1-) + GMP + 2 H+ + Diphosphate | cytosol | 6.3.5.2 | 742742.3.peg.1525 or 742742.3.peg.1838 | -
GK1: Guanylate Kinase (GMP:ATP) | ATP + GMP ⇌ ADP + GDP | cytosol | 2.7.4.8 | g.27481.CDS.612 or g.27481.CDS.612 | -
GK2: guanylate kinase (GMPdATP) | dATP + GMP ⇌ dADP + GDP | cytosol | 2.7.4.8 | g.27481.CDS.612 | -
ADK7: adenylate kinase (dATP) | AMP + dATP ⇌ ADP + dADP | cytosol | - | 742742.3.peg.1408 | -
NDPK8: Nucleoside-Diphosphate Kinase (ATP:dADP) | ATP + dADP ⇌ ADP + dATP | cytosol | 2.7.4.6 | g.27481.CDS.1077 | -
r0345: ATP:AMP Phosphotransferase Ec:2.7.4.11 | ATP + dAMP(2-) ⇌ ADP + dADP | cytosol | - | g.27481.CDS.951 | -
NTD9: 5-Nucleotidase (GMP) | GMP + H2O → Guanosine + phosphate | cytosol | 3.1.3.5 | g.27481.CDS.2077 | -
GNNUC: Guanosine ribohydrolase | Guanosine + H2O → Guanine + D-ribose | cytosol | 3.2.2.1, 3.2.2.8 | g.27481.CDS.948 | -
r1384: Guanosine Aminohydrolase | Guanosine + H2O + H+ ⇌ Ammonium + xanthosine | cytosol | 3.5.4.15 | g.27481.CDS.1372 | -
PUNP7: Purine-Nucleoside Phosphorylase (Xanthosine) | phosphate + xanthosine ⇌ alpha-D-Ribose 1-phosphate + Xanthine | cytosol | 2.4.2.-, 2.4.2.1 | g.27481.CDS.601 or g.27481.CDS.1172 or g.27481.CDS.660 | -
PUNP1: Purine-Nucleoside Phosphorylase (Adenosine) | Adenosine + phosphate ⇌ Adenine + alpha-D-Ribose 1-phosphate | cytosol | 2.4.2.1 | g.27481.CDS.601 or g.27481.CDS.1172 or g.27481.CDS.660 | -
ADD: adenine deaminase | Adenine + H2O + H+ → Hypoxanthine + Ammonium | cytosol | 3.5.4.2 | g.27481.CDS.267 | -
XTSNH: Xanthosine hydrolase | H2O + xanthosine → D-ribose + Xanthine | cytosol | 3.2.2.1 | g.27481.CDS.948 | -
NTD10: 5-Nucleotidase (XMP) | H2O + Xanthosine 5-phosphate → phosphate + xanthosine | cytosol | 3.1.3.5 | g.27481.CDS.2077 | -
INSH: Inosine hydrolase | H2O + Inosine → Hypoxanthine + D-ribose | cytosol | 3.2.2.1, 3.2.2.2, 3.2.2.8 | g.27481.CDS.948 | -
NDPK1: Nucleoside-Diphosphate Kinase (ATP:GDP) | ATP + GDP ⇌ ADP + GTP | cytosol | 2.7.4.6 | g.27481.CDS.1077 | -
NTD6: 5-Nucleotidase (dAMP) | dAMP(2-) + H2O → 2-deoxyadenosine + phosphate | cytosol | 3.1.3.5, 3.1.3.89 | g.27481.CDS.2077 | -
NTD7: 5-Nucleotidase (AMP) | AMP + H2O → Adenosine + phosphate | cytosol | 3.1.3.5 | g.27481.CDS.2077 | -
ADNK1: Adenosine Kinase | Adenosine + ATP → ADP + AMP + H+ | cytosol | 2.7.1.20, 2.7.1.74 | g.27481.CDS.970 | -
RNDR1: Ribonucleoside-Diphosphate Reductase (ADP) | ADP + Reduced thioredoxin → dADP + H2O + Oxidized thioredoxin | cytosol | 1.17.4.1 | g.27481.CDS.1321 or g.27481.CDS.1202 | -
RNDR2: Ribonucleoside-Diphosphate Reductase (GDP) | GDP + Reduced thioredoxin → dGDP + H2O + Oxidized thioredoxin | cytosol | 1.17.4.1 | g.27481.CDS.1321 or g.27481.CDS.1202 | -
ADK9: adenylate kinase (dGTP) | AMP + dGTP ⇌ ADP + dGDP | cytosol | - | 742742.3.peg.1408 | -
DGK1: Deoxyguanylate Kinase (dGMP:ATP) | ATP + dGMP ⇌ ADP + dGDP | cytosol | 2.7.4.12, 2.7.4.13, 2.7.4.8 | g.27481.CDS.612 or g.27481.CDS.612 | -
NDPK5: Nucleoside-Diphosphate Kinase (ATP:dGDP) | ATP + dGDP ⇌ ADP + dGTP | cytosol | 2.7.4.6 | g.27481.CDS.1077 | -
NTPTP1: Nucleoside triphosphate tripolyhydrolase | dGTP + H2O → Deoxyguanosine + triphosphate(5-) | cytosol | 3.1.5.1 | g.27481.CDS.220 | -
r0456: ATP:Deoxyguanosine 5-Phosphotransferase | ATP + Deoxyguanosine → ADP + dGMP + H+ | cytosol | - | - | -
NTD8: 5-Nucleotidase (dGMP) | dGMP + H2O → Deoxyguanosine + phosphate | cytosol | 3.1.3.5, 3.1.3.89 | g.27481.CDS.2077 | -
ADK2: adenylate kinase (Inorganic triphosphate) | AMP + triphosphate(5-) ⇌ ADP + Diphosphate | cytosol | 2.7.4.3 | g.27481.CDS.951 | -
RNDR4: Ribonucleoside-Diphosphate Reductase (UDP) | Reduced thioredoxin + UDP → dUDP + H2O + Oxidized thioredoxin | cytosol | 1.17.4.1 | g.27481.CDS.1321 or g.27481.CDS.1202 | -
RNTR1: ribonucleoside-triphosphate reductase (ATP) | ATP + Reduced thioredoxin → dATP + H2O + Oxidized thioredoxin | cytosol | 1.17.4.2 | g.27481.CDS.613 | -
RNTR2: ribonucleoside-triphosphate reductase (GTP) | GTP + Reduced thioredoxin → dGTP + H2O + Oxidized thioredoxin | cytosol | 1.17.4.2 | g.27481.CDS.613 | -
TMDK1: Thymidine Kinase (ATP:Thymidine) | ATP + Thymidine → ADP + dTMP + H+ | cytosol | 2.7.1.145, 2.7.1.21 | - | -
DTMPK: DTMP Kinase | ATP + dTMP → ADP + dTDP | cytosol | 2.7.4.12, 2.7.4.13, 2.7.4.9 | g.27481.CDS.496 | -
ADK10: adenylate kinase (dTTP) | AMP + dTTP ⇌ ADP + dTDP | cytosol | - | 742742.3.peg.1408 | -
NDPK4: Nucleoside-Diphosphate Kinase (ATP:dTDP) | ATP + dTDP ⇌ ADP + dTTP | cytosol | 2.7.4.6 | g.27481.CDS.1077 | -
NTPP7: Nucleoside triphosphate pyrophosphorylase (dttp) | dTTP + H2O → dTMP + H+ + Diphosphate | cytosol | 3.6.1.19, 3.6.1.9 | - | -
TMDS: Thymidylate Synthase | dUMP + 5,10-Methylenetetrahydrofolate → 7,8-Dihydrofolate + dTMP | cytosol | 2.1.1.45 | g.27481.CDS.124 | -
UMPK: UMP Kinase | ATP + UMP ⇌ ADP + UDP | cytosol | 2.7.4.14, 2.7.4.22, 2.7.4.4 | 742742.3.peg.211 | -
CYTDK3: ITPcytidine 5-phosphotransferase | Cytidine + ITP(3-) → CMP + H+ + IDP(3-) | cytosol | - | g.27481.CDS.678 or g.27481.CDS.1640 | -
NDPK9: Nucleoside-Diphosphate Kinase (ATP:IDP) | ATP + IDP(3-) ⇌ ADP + ITP(3-) | cytosol | 2.7.4.6 | g.27481.CDS.1077 | -